Pathway: Lipoic acid metabolism - Sporosarcina sp. P37
KEGG pathway spop00785
Organism: Sporosarcina sp. P37 (Prokaryotes > Bacteria > Bacilli > Sporosarcina)
Genes are placed on KEGG's reference pathway by orthology. The organism may not use every step.
Class: Metabolism > Metabolism of cofactors and vitamins

[Pyruvate oxidation, pyruvate => acetyl-CoA (module M00307, complete in this genome)]
1. Pyruvate + Thiamin diphosphate => 2-(alpha-Hydroxyethyl)thiamine diphosphate. Pyruvate + Thiamin diphosphate <=> 2-(alpha-Hydroxyethyl)thiamine diphosphate + CO2 (R00014, EC 1.2.4.1). Catalysed by pyruvate dehydrogenase E1 component subunit alpha: SporoP37_13895; pyruvate dehydrogenase E1 component subunit beta: SporoP37_13900.
2. 2-(alpha-Hydroxyethyl)thiamine diphosphate + Enzyme N6-(lipoyl)lysine <=> [Dihydrolipoyllysine-residue acetyltransferase] S-acetyldihydrolipoyllysine + Thiamin diphosphate (R03270, EC 1.2.4.1). Catalysed by pyruvate dehydrogenase E1 component subunit alpha: SporoP37_13895; pyruvate dehydrogenase E1 component subunit beta: SporoP37_13900.
3. [Dihydrolipoyllysine-residue acetyltransferase] S-acetyldihydrolipoyllysine => Acetyl-CoA + Enzyme N6-(dihydrolipoyl)lysine. Acetyl-CoA + Enzyme N6-(dihydrolipoyl)lysine <=> CoA + [Dihydrolipoyllysine-residue acetyltransferase] S-acetyldihydrolipoyllysine (R02569, EC 2.3.1.12). Catalysed by pyruvate dehydrogenase E2 component (dihydrolipoyllysine-residue acetyltransferase): SporoP37_01480, SporoP37_13905.
- Alternative to steps 1-3: Pyruvate => Acetyl-CoA. Pyruvate + CoA + NAD+ <=> Acetyl-CoA + CO2 + NADH + H+ (R00209, EC 1.2.1.104). Catalysed by pyruvate dehydrogenase E1 component subunit alpha: SporoP37_13895; pyruvate dehydrogenase E1 component subunit beta: SporoP37_13900; dihydrolipoyl dehydrogenase: SporoP37_01495, SporoP37_00845, SporoP37_13910; pyruvate dehydrogenase E2 component (dihydrolipoyllysine-residue acetyltransferase): SporoP37_01480, SporoP37_13905.
4. Enzyme N6-(dihydrolipoyl)lysine <=> Enzyme N6-(lipoyl)lysine. Enzyme N6-(dihydrolipoyl)lysine + NAD+ <=> Enzyme N6-(lipoyl)lysine + NADH + H+ (R07618, EC 1.8.1.4). Catalysed by dihydrolipoyl dehydrogenase: SporoP37_01495, SporoP37_00845, SporoP37_13910.

[Glycine cleavage system (module M00621, complete in this genome)]
1. Glycine + Lipoylprotein <=> [Protein]-S8-aminomethyldihydrolipoyllysine + CO2 (R03425, EC 1.4.4.2). Catalysed by glycine cleavage system P protein (glycine dehydrogenase) subunit 1: SporoP37_00615; glycine cleavage system P protein (glycine dehydrogenase) subunit 2: SporoP37_00620.
2. [Protein]-S8-aminomethyldihydrolipoyllysine + Tetrahydrofolate <=> Dihydrolipoylprotein + 5,10-Methylenetetrahydrofolate + Ammonia (R04125, EC 2.1.2.10). Catalysed by glycine cleavage system T protein (aminomethyltransferase): SporoP37_00610.
3. Dihydrolipoylprotein <=> Lipoylprotein. Dihydrolipoylprotein + NAD+ <=> Lipoylprotein + NADH + H+ (R03815, EC 1.8.1.4). Catalysed by dihydrolipoyl dehydrogenase: SporoP37_01495, SporoP37_00845, SporoP37_13910.
4. From the substrate of step 2: Glycine + Tetrahydrofolate => Ammonia + 5,10-Methylenetetrahydrofolate. Glycine + Tetrahydrofolate + NAD+ <=> 5,10-Methylenetetrahydrofolate + Ammonia + CO2 + NADH + H+ (R01221, EC 1.4.1.27). Catalysed by glycine cleavage system P protein (glycine dehydrogenase) subunit 1: SporoP37_00615; glycine cleavage system P protein (glycine dehydrogenase) subunit 2: SporoP37_00620; dihydrolipoyl dehydrogenase: SporoP37_01495, SporoP37_00845, SporoP37_13910; glycine cleavage system T protein (aminomethyltransferase): SporoP37_00610; glycine cleavage system H protein: SporoP37_04645.

[Lipoic acid biosynthesis, animals and bacteria, octanoyl-ACP => dihydrolipoyl-H => dihydrolipoyl-E2 (module M00883, complete in this genome)]
1. Octanoyl-[acp] => [Glycine cleavage system H]-N6-octanoyl-L-lysine. Octanoyl-[acp] + Glycine cleavage system H <=> [Glycine cleavage system H]-N6-octanoyl-L-lysine + Acyl-carrier protein (R12428, EC 2.3.1.181). Catalysed by lipoyl(octanoyl) transferase: SporoP37_00690.
2. [Glycine cleavage system H]-N6-octanoyl-L-lysine => Dihydrolipoylprotein. [Glycine cleavage system H]-N6-octanoyl-L-lysine + [Fe-S] cluster scaffold protein carrying a [4Fe-4S]2+ cluster + 2 S-Adenosyl-L-methionine + 2 Reduced [2Fe-2S] ferredoxin + 8 H+ <=> Dihydrolipoylprotein + [Fe-S] cluster scaffold protein + 2 Hydrogen sulfide + 4 Fe2+ + 2 L-Methionine + 2 5'-Deoxyadenosine + 2 Oxidized [2Fe-2S] ferredoxin (R12424, EC 2.8.1.8). Catalysed by lipoyl synthase: SporoP37_04530.
3. Dihydrolipoylprotein => Enzyme N6-(dihydrolipoyl)lysine. Dihydrolipoylprotein + Lipoyl-carrier protein E2 <=> Glycine cleavage system H + Enzyme N6-(dihydrolipoyl)lysine (R12432, EC 2.3.1.204). Catalysed by lipoyl-[GcvH]:protein N-lipoyltransferase: SporoP37_11635.

[Further reactions]
- [Lipoyl-carrier protein E2]-N6-octanoyl-L-lysine => Enzyme N6-(dihydrolipoyl)lysine. [Lipoyl-carrier protein E2]-N6-octanoyl-L-lysine + [Fe-S] cluster scaffold protein carrying a [4Fe-4S]2+ cluster + 2 S-Adenosyl-L-methionine + 2 Reduced [2Fe-2S] ferredoxin + 8 H+ <=> Enzyme N6-(dihydrolipoyl)lysine + [Fe-S] cluster scaffold protein + 2 Hydrogen sulfide + 4 Fe2+ + 2 L-Methionine + 2 5'-Deoxyadenosine + 2 Oxidized [2Fe-2S] ferredoxin (R12423, EC 2.8.1.8). Catalysed by lipoyl synthase: SporoP37_04530.
- Links Enzyme N6-(dihydrolipoyl)lysine + 2-Methylpropanoyl-CoA and [Dihydrolipoyllysine-residue (2-methylpropanoyl)transferase] S-(2-methylpropanoyl)dihydrolipoyllysine. 2-Methylpropanoyl-CoA + Enzyme N6-(dihydrolipoyl)lysine <=> CoA + [Dihydrolipoyllysine-residue (2-methylpropanoyl)transferase] S-(2-methylpropanoyl)dihydrolipoyllysine (R02662, EC 2.3.1.168). Catalysed by 2-oxoisovalerate dehydrogenase E2 component (dihydrolipoyl transacylase): SporoP37_00860.
- Links Enzyme N6-(dihydrolipoyl)lysine + (S)-2-Methylbutanoyl-CoA and [Dihydrolipoyllysine-residue (2-methylpropanoyl)transferase] S-(2-methylbutanoyl)dihydrolipoyllysine. (S)-2-Methylbutanoyl-CoA + Enzyme N6-(dihydrolipoyl)lysine <=> CoA + [Dihydrolipoyllysine-residue (2-methylpropanoyl)transferase] S-(2-methylbutanoyl)dihydrolipoyllysine (R03174, EC 2.3.1.168). Catalysed by 2-oxoisovalerate dehydrogenase E2 component (dihydrolipoyl transacylase): SporoP37_00860.
- Links Enzyme N6-(dihydrolipoyl)lysine + 3-Methylbutanoyl-CoA and [Dihydrolipoyllysine-residue (2-methylpropanoyl)transferase] S-(3-methylbutanoyl)dihydrolipoyllysine. 3-Methylbutanoyl-CoA + Enzyme N6-(dihydrolipoyl)lysine <=> CoA + [Dihydrolipoyllysine-residue (2-methylpropanoyl)transferase] S-(3-methylbutanoyl)dihydrolipoyllysine (R04097, EC 2.3.1.168). Catalysed by 2-oxoisovalerate dehydrogenase E2 component (dihydrolipoyl transacylase): SporoP37_00860.
- 2-Oxoglutarate + Thiamin diphosphate => 3-Carboxy-1-hydroxypropyl-ThPP. 2-Oxoglutarate + Thiamin diphosphate <=> 3-Carboxy-1-hydroxypropyl-ThPP + CO2 (R00621, EC 1.2.4.2). Catalysed by 2-oxoglutarate dehydrogenase E1 component: SporoP37_01305.
- 3-Carboxy-1-hydroxypropyl-ThPP + Enzyme N6-(lipoyl)lysine <=> [Dihydrolipoyllysine-residue succinyltransferase] S-succinyldihydrolipoyllysine + Thiamin diphosphate (R03316, EC 1.2.4.2). Catalysed by 2-oxoglutarate dehydrogenase E1 component: SporoP37_01305.
- Links Thiamin diphosphate + 3-Methyl-2-oxobutanoic acid and 2-Methyl-1-hydroxypropyl-ThPP. 3-Methyl-2-oxobutanoic acid + Thiamin diphosphate <=> 2-Methyl-1-hydroxypropyl-ThPP + CO2 (R07599, EC 1.2.4.4). Catalysed by 2-oxoisovalerate dehydrogenase E1 component subunit alpha: SporoP37_00850; 2-oxoisovalerate dehydrogenase E1 component subunit beta: SporoP37_00855.
- Links 2-Methyl-1-hydroxypropyl-ThPP + Enzyme N6-(lipoyl)lysine and Thiamin diphosphate + [Dihydrolipoyllysine-residue (2-methylpropanoyl)transferase] S-(2-methylpropanoyl)dihydrolipoyllysine. 2-Methyl-1-hydroxypropyl-ThPP + Enzyme N6-(lipoyl)lysine <=> [Dihydrolipoyllysine-residue (2-methylpropanoyl)transferase] S-(2-methylpropanoyl)dihydrolipoyllysine + Thiamin diphosphate (R07600, EC 1.2.4.4). Catalysed by 2-oxoisovalerate dehydrogenase E1 component subunit alpha: SporoP37_00850; 2-oxoisovalerate dehydrogenase E1 component subunit beta: SporoP37_00855.
- Links Thiamin diphosphate + 4-Methyl-2-oxopentanoate and 3-Methyl-1-hydroxybutyl-ThPP. 4-Methyl-2-oxopentanoate + Thiamin diphosphate <=> 3-Methyl-1-hydroxybutyl-ThPP + CO2 (R07601, EC 1.2.4.4). Catalysed by 2-oxoisovalerate dehydrogenase E1 component subunit alpha: SporoP37_00850; 2-oxoisovalerate dehydrogenase E1 component subunit beta: SporoP37_00855.
- Links 3-Methyl-1-hydroxybutyl-ThPP + Enzyme N6-(lipoyl)lysine and Thiamin diphosphate + [Dihydrolipoyllysine-residue (2-methylpropanoyl)transferase] S-(3-methylbutanoyl)dihydrolipoyllysine. 3-Methyl-1-hydroxybutyl-ThPP + Enzyme N6-(lipoyl)lysine <=> [Dihydrolipoyllysine-residue (2-methylpropanoyl)transferase] S-(3-methylbutanoyl)dihydrolipoyllysine + Thiamin diphosphate (R07602, EC 1.2.4.4). Catalysed by 2-oxoisovalerate dehydrogenase E1 component subunit alpha: SporoP37_00850; 2-oxoisovalerate dehydrogenase E1 component subunit beta: SporoP37_00855.
- Links Thiamin diphosphate + (S)-3-Methyl-2-oxopentanoic acid and 2-Methyl-1-hydroxybutyl-ThPP. (S)-3-Methyl-2-oxopentanoic acid + Thiamin diphosphate <=> 2-Methyl-1-hydroxybutyl-ThPP + CO2 (R07603, EC 1.2.4.4). Catalysed by 2-oxoisovalerate dehydrogenase E1 component subunit alpha: SporoP37_00850; 2-oxoisovalerate dehydrogenase E1 component subunit beta: SporoP37_00855.
- Links 2-Methyl-1-hydroxybutyl-ThPP + Enzyme N6-(lipoyl)lysine and Thiamin diphosphate + [Dihydrolipoyllysine-residue (2-methylpropanoyl)transferase] S-(2-methylbutanoyl)dihydrolipoyllysine. 2-Methyl-1-hydroxybutyl-ThPP + Enzyme N6-(lipoyl)lysine <=> [Dihydrolipoyllysine-residue (2-methylpropanoyl)transferase] S-(2-methylbutanoyl)dihydrolipoyllysine + Thiamin diphosphate (R07604, EC 1.2.4.4). Catalysed by 2-oxoisovalerate dehydrogenase E1 component subunit alpha: SporoP37_00850; 2-oxoisovalerate dehydrogenase E1 component subunit beta: SporoP37_00855.
- [Dihydrolipoyllysine-residue succinyltransferase] S-glutaryldihydrolipoyllysine => Enzyme N6-(dihydrolipoyl)lysine + Glutaryl-CoA. Glutaryl-CoA + Enzyme N6-(dihydrolipoyl)lysine <=> CoA + [Dihydrolipoyllysine-residue succinyltransferase] S-glutaryldihydrolipoyllysine (R02571, EC 2.3.1.61). Catalysed by 2-oxoglutarate dehydrogenase E2 component (dihydrolipoamide succinyltransferase): SporoP37_01300.
- [Dihydrolipoyllysine-residue succinyltransferase] S-succinyldihydrolipoyllysine => Succinyl-CoA + Enzyme N6-(dihydrolipoyl)lysine. Succinyl-CoA + Enzyme N6-(dihydrolipoyl)lysine <=> CoA + [Dihydrolipoyllysine-residue succinyltransferase] S-succinyldihydrolipoyllysine (R02570, EC 2.3.1.61). Catalysed by 2-oxoglutarate dehydrogenase E2 component (dihydrolipoamide succinyltransferase): SporoP37_01300.
- (R)-Lipoate => Lipoyl-AMP. ATP + (R)-Lipoate <=> Diphosphate + Lipoyl-AMP (R07770, EC 6.3.1.20). Catalysed by lipoate---protein ligase: SporoP37_13055.
- Octanoic acid => [Lipoyl-carrier protein E2]-N6-octanoyl-L-lysine. ATP + Octanoic acid + Lipoyl-carrier protein E2 <=> [Lipoyl-carrier protein E2]-N6-octanoyl-L-lysine + AMP + Diphosphate (R12429, EC 6.3.1.20). Catalysed by lipoate---protein ligase: SporoP37_13055.
- (R)-Lipoate => Lipoylprotein. ATP + (R)-Lipoate + Glycine cleavage system H <=> Lipoylprotein + AMP + Diphosphate (R12433, EC 6.3.1.20). Catalysed by lipoate---protein ligase: SporoP37_13055.
- Dihydrolipoate => Dihydrolipoyl-AMP. ATP + Dihydrolipoate <=> Dihydrolipoyl-AMP + Diphosphate (R12434). Catalysed by lipoate---protein ligase: SporoP37_13055.
- (R)-Lipoate => Enzyme N6-(lipoyl)lysine. ATP + (R)-Lipoate + Lipoyl-carrier protein E2 <=> Enzyme N6-(lipoyl)lysine + AMP + Diphosphate (R12449, EC 6.3.1.20). Catalysed by lipoate---protein ligase: SporoP37_13055.

[Modules complete in this genome]
- Glycine cleavage system (M00621)
- Pyruvate oxidation, pyruvate => acetyl-CoA (M00307)
- Lipoic acid biosynthesis, animals and bacteria, octanoyl-ACP => dihydrolipoyl-H => dihydrolipoyl-E2 (M00883)
